NAD Metabolism in Levilactobacillus brevis
Subsystem of Lactobacillus brevis subsp gravesensis ATCC 27305 (princebaban11-AxcGod/Cognibiota_Insilico), a genome-scale metabolic model of Levilactobacillus brevis. It holds 3 reactions and 4 genes.
The model file names no subsystems; reactions are grouped by the subsystem or pathway that their identifiers have in BiGG, VMH, KEGG or MetaCyc, so a group may be only a fragment of its pathway.

- Hydrogenphosphate + N-Ribosylnicotinamide <=> Proton + Nicotinamide + Alpha-D-ribose 1-phosphate in the cytosol. Purine-Nucleoside Phosphorylase (EC 2.4.2, 2.4.2.1), encoded by 525310.3.peg.1849.
- Proton + Nicotinate + Alpha-D-ribose 1-phosphate => Nicotinate-D-ribonucleoside + Hydrogenphosphate in the cytosol. Nucleotide Phosphatase (EC 2.4.2.1), encoded by 525310.3.peg.1854 and 525310.3.peg.1858.
- L-aspartate + FMN => Reduced FMN + Proton + Iminoaspartate in the cytosol. L-aspartate oxidase, encoded by 525310.3.peg.519.